De Novo Triacylglycerol Biosynthesis TG(20:0/12:0/15:0) (PW140795)

Organism: Mus musculus
Category: Metabolic
Propagated by homology from PW027152

Summary:
A triglyceride (TG, triacylglycerol, TAG, or triacylglyceride) is an ester derived from glycerol and three fatty acids. Triglycerides are the main constituents of body fat in humans and other animals, as well as vegetable fat. They are also present in the blood to enable the bidirectional transference of adipose fat and blood glucose from the liver, and are a major component of human skin oils. (Wikipedia) De novo biosynthesis of triglycerides is also known as the phosphatidic acid pathway, and it is mainly associated with the liver and adipose tissue. All membrane-localized enzymes are coloured dark green in the image. First, dihydroxyacetone phosphate (or glycerone phosphate) from glycolysis is used by the cytosolic enzyme glycerol-3-phosphate dehydrogenase [NAD(+)] to synthesize sn-glycerol 3-phosphate. Second, the mitochondrial outer membrane enzyme glycerol-3-phosphate acyltransferase esterifies an acyl-group to the sn-1 position of sn-glycerol 3-phosphate to form 1-acyl-sn-glycerol 3-phosphate (lysophosphatidic acid or LPA). The next three steps are localized to the endoplasmic reticulum membrane. The enzyme 1-acyl-sn-glycerol-3-phosphate acyltransferase converts LPA into phosphatidic acid (1,2-diacyl-sn-glycerol 3-phosphate) by esterifying an acyl-group to the sn-2 position of the glycerol backbone. Next, magnesium-dependent phosphatidate phosphatase catalyzes the conversion of phosphatidic acid into diacylglycerol. Last, the enzyme diacylglycerol O-acyltransferase synthesizes triacylglycerol from diacylglycerol and a fatty acyl-CoA.

Reactions among these elements:
1. Dihydroxyacetone phosphate + NADH => Glycerol 3-phosphate + NAD; catalysed by Glycerol-3-phosphate dehydrogenase [NAD(+)], cytoplasmic (Gpd1)
2. Eicosanoyl-CoA + Glycerol 3-phosphate => Coenzyme A + LysoPA(20:0/0:0); catalysed by Glycerol-3-phosphate acyltransferase (Gpam)
3. LysoPA(20:0/0:0) + Lauroyl-CoA => Coenzyme A + PA(20:0/12:0); catalysed by 1-Acyl-sn-glycerol-3-phosphate acyltransferase (Agpat2)
4. PA(20:0/12:0) + Water => DG(20:0/12:0/0:0) + Phosphate; catalysed by Phosphatidate phosphatase (Lpin1)
5. DG(20:0/12:0/0:0) + Pentadecanoyl-CoA => TG(20:0/12:0/15:0) + Coenzyme A; catalysed by Diacylglycerol O-acyltransferase

Proteins:
Glycerol-3-phosphate dehydrogenase [NAD(+)], cytoplasmic (Gpd1, P13707); Glycerol-3-phosphate dehydrogenase [NAD(+)], cytoplasmic (Gpd1, Q5DTS5); Glycerol-3-phosphate acyltransferase; 1-acyl-sn-glycerol-3-phosphate acyltransferase

Genes in the diagram:
Gpam, Agpat1, Lpin1, Dgat1

Metabolites:
Coenzyme A; DG(20:0/12:0/0:0); Dihydroxyacetone phosphate; Eicosanoyl-CoA; Glycerol 3-phosphate; Hydrogen Ion; Lauroyl-CoA; LysoPA(20:0/0:0); NAD; NADH; PA(20:0/12:0); Pentadecanoyl-CoA; Phosphate; TG(20:0/12:0/15:0); Water